Peptide metabolism in Clostridium colicanis DSM 13634
Subsystem of AGORA2 Clostridium colicanis DSM 13634, a genome-scale metabolic model of Clostridium colicanis DSM 13634, version 2.01. It holds 18 reactions and 3 genes.

reaction | equation | compartment | EC | gene rule | PMID
ALAASP1c: Hydrolysis of L-alanyl-L-aspartate | L-alanyl-L-aspartate + H2O ⇌ L-alanine + L-aspartate | cytosol | 3.4.11.23 | (CLCOL_RS07055 or CLCOL_RS07680) or CLCOL_RS04080 | -
ALAGLN1c: Hydrolysis of L-alanyl-L-glutamine | L-alanyl-L-glutamine + H2O ⇌ L-alanine + L-glutamine | cytosol | 3.4.11.23 | (CLCOL_RS07055 or CLCOL_RS07680) or CLCOL_RS04080 | -
ALAGLU1c: Hydrolysis of L-alanyl-L-glutamate | L-alanyl-L-glutamate + H2O ⇌ L-alanine + L-glutamate | cytosol | 3.4.11.23 | (CLCOL_RS07680 or CLCOL_RS07055) or CLCOL_RS04080 | -
ALAGLY1c: Hydrolysis of L-alanylglycine | L-alanylglycine + H2O ⇌ L-alanine + Glycine | cytosol | 3.4.11.23 | (CLCOL_RS07680 or CLCOL_RS07055) or CLCOL_RS04080 | -
ALAHIS1c: Hydrolysis of L-alanyl-L-histidine | L-alanyl-L-histidine + H2O ⇌ L-alanine + L-histidine | cytosol | 3.4.11.23 | (CLCOL_RS07680 or CLCOL_RS07055) or CLCOL_RS04080 | -
ALALEU1c: Hydrolysis of L-alanyl-L-leucine | L-alanyl-L-leucine + H2O ⇌ L-alanine + L-leucine | cytosol | 3.4.11.23 | (CLCOL_RS07680 or CLCOL_RS07055) or CLCOL_RS04080 | -
ALATHR1c: Hydrolysis of L-alanyl-L-threonine | L-alanyl-L-threonine + H2O ⇌ L-alanine + L-threonine | cytosol | 3.4.11.23 | (CLCOL_RS07680 or CLCOL_RS07055) or CLCOL_RS04080 | -
METALA1c: Hydrolysis of L-methionyl-L-alanine | H2O + L-methionyl-L-alanine ⇌ L-alanine + L-methionine | cytosol | 3.4.11.23 | (CLCOL_RS07680 or CLCOL_RS07055) or CLCOL_RS04080 | -
GLYMET1c: Hydrolysis of Glycyl-L-methionine | Glycyl-L-methionine + H2O ⇌ Glycine + L-methionine | cytosol | 3.4.11.23 | (CLCOL_RS07055 or CLCOL_RS07680) or CLCOL_RS04080 | -
GLYASN1c: Hydrolysis of Glycyl-L-asparagine | Glycyl-L-asparagine + H2O ⇌ L-asparagine + Glycine | cytosol | 3.4.11.23 | (CLCOL_RS07680 or CLCOL_RS07055) or CLCOL_RS04080 | -
GLYASP1c: Hydrolysis of Glycyl-L-aspartate | Glycyl-L-aspartate + H2O ⇌ L-aspartate + Glycine | cytosol | 3.4.11.23 | (CLCOL_RS07680 or CLCOL_RS07055) or CLCOL_RS04080 | -
GLYGLN1c: Hydrolysis of Glycyl-L-glutamine | Glycyl-L-glutamine + H2O ⇌ L-glutamine + Glycine | cytosol | 3.4.11.23 | (CLCOL_RS07055 or CLCOL_RS07680) or CLCOL_RS04080 | -
GLYGLU1c: Hydrolysis of Glycyl-L-glutamate | Glycyl-L-glutamate + H2O ⇌ L-glutamate + Glycine | cytosol | 3.4.11.23 | (CLCOL_RS07680 or CLCOL_RS07055) or CLCOL_RS04080 | -
GLYLEUHYDROc: Hydrolysis of Glycylleucine | Glycylleucine + H2O ⇌ Glycine + L-leucine | cytosol | 3.4.11.2 | (CLCOL_RS07055 or CLCOL_RS07680) or CLCOL_RS04080 | -
GLYPHEHYc: Hydrolysis of Glycylphenylalanine | Glycylphenylalanine + H2O ⇌ Glycine + L-phenylalanine | cytosol | 3.4.11.2 | (CLCOL_RS07055 or CLCOL_RS07680) or CLCOL_RS04080 | -
GLYPROPRO1c: Hydrolysis of Prolylglycine | Glycylproline + H2O ⇌ Glycine + L-proline | cytosol | 3.4.13.18 | (CLCOL_RS07680 or CLCOL_RS07055) or CLCOL_RS04080 | -
GLYTYR1c: Hydrolysis of Glycyl-L-tyrosine | Glycyl-L-tyrosine + H2O ⇌ Glycine + L-tyrosine | cytosol | 3.4.11.23 | (CLCOL_RS07055 or CLCOL_RS07680) or CLCOL_RS04080 | -
AMPTASEGC: Gly-Cys aminopeptidase | Gly-Cys + H2O → L-cysteine + Glycine | cytosol | - | (CLCOL_RS07680 or CLCOL_RS07055) or CLCOL_RS04080 | -